Metabolic pathways - Filimonas lacunae (part 5 of 7)
KEGG pathway fln01100
Organism: Filimonas lacunae (Prokaryotes > Bacteria > Bacteroidota > Filimonas)
Genes are placed on KEGG's reference pathway by orthology. The organism may not use every step.

Further reactions:
- Pyridoxine phosphate <=> Pyridoxal phosphate. Pyridoxine phosphate + Oxygen <=> Hydrogen peroxide + Pyridoxal phosphate (R00278, EC 1.4.3.5). Catalysed by pyridoxamine 5'-phosphate oxidase: FLA_6023.
- D-Galactonate <=> 2-Dehydro-3-deoxy-D-galactonate. D-Galactonate <=> 2-Dehydro-3-deoxy-D-galactonate + H2O (R03033, EC 4.2.1.6). Catalysed by galactonate dehydratase: FLA_2798.
- D-Glyceraldehyde 3-phosphate <=> 3-Phospho-D-glycerate. D-Glyceraldehyde 3-phosphate + NADP+ + H2O <=> 3-Phospho-D-glycerate + NADPH + H+ (R01058, EC 1.2.1.9). Catalysed by glyceraldehyde-3-phosphate dehydrogenase (NADP+): FLA_0520, FLA_3276.
- O-Phospho-L-serine <=> N-[(2S)-2-Amino-2-carboxyethyl]-L-glutamate. O-Phospho-L-serine + L-Glutamate <=> N-[(2S)-2-Amino-2-carboxyethyl]-L-glutamate + Orthophosphate (R11705, EC 2.5.1.140). Catalysed by N-(2-amino-2-carboxyethyl)-L-glutamate synthase: FLA_1937.
- Thiamin monophosphate <=> Thiamine. Thiamin monophosphate + H2O <=> Thiamine + Orthophosphate (R02135, EC 3.1.3.1, 3.1.3.100). Catalysed by alkaline phosphatase: FLA_3811; ribosome biogenesis GTPase / thiamine phosphate phosphatase: FLA_6386.
- 2-trans,6-trans-Farnesal <=> Farnesoic acid. 2-trans,6-trans-Farnesal + NAD+ + H2O <=> Farnesoic acid + NADH + H+ (R08146, EC 1.2.1.3). Catalysed by aldehyde dehydrogenase (NAD+): FLA_0022, FLA_1412, FLA_5956.
- L-Threonine <=> 2-Oxobutanoate. L-Threonine <=> 2-Oxobutanoate + Ammonia (R00996, EC 4.3.1.19). Catalysed by threonine dehydratase: FLA_4567.
- (Gal)1 (GlcNAc)2 (S)1 <=> (Gal)1 (GlcNAc)1 (S)1. G13074 + H2O <=> G01391 + N-Acetyl-D-glucosamine (R07809, EC 3.2.1.52). Catalysed by hexosaminidase: FLA_4833.
- (Gal)1 (GlcNAc)2 (S)2 <=> (Gal)1 (GlcNAc)1 (S)1. G13073 + H2O <=> G01391 + N-Acetyl-D-glucosamine 6-sulfate (R07810, EC 3.2.1.52). Catalysed by hexosaminidase: FLA_4833.
- S-Adenosyl-L-homocysteine <=> S-Ribosyl-L-homocysteine. S-Adenosyl-L-homocysteine + H2O <=> S-Ribosyl-L-homocysteine + Adenine (R00194, EC 3.2.2.9). Catalysed by adenosylhomocysteine nucleosidase: FLA_2507.
- 7,8-Dihydroneopterin 3'-triphosphate <=> 6-Pyruvoyltetrahydropterin. 7,8-Dihydroneopterin 3'-triphosphate <=> 6-Pyruvoyltetrahydropterin + Triphosphate (R04286, EC 4.2.3.12). Catalysed by 6-pyruvoyltetrahydropterin/6-carboxytetrahydropterin synthase: FLA_0162, FLA_0163.
- Ammonia <=> L-Glutamine. ATP + L-Glutamate + Ammonia <=> ADP + Orthophosphate + L-Glutamine (R00253, EC 6.3.1.2). Catalysed by glutamine synthetase: FLA_4658.
- N-Acetylornithine <=> L-Ornithine. N-Acetylornithine + H2O <=> Acetate + L-Ornithine (R00669, EC 3.5.1.16). Catalysed by acetylornithine deacetylase: FLA_5675.
- L-Aspartate 4-semialdehyde <=> L-2,4-Diaminobutanoate. L-Glutamate + L-Aspartate 4-semialdehyde <=> 2-Oxoglutarate + L-2,4-Diaminobutanoate (R06977, EC 2.6.1.76). Catalysed by diaminobutyrate-2-oxoglutarate transaminase: FLA_1936.
- L-Ribulose 5-phosphate <=> D-Xylulose 5-phosphate (R05850, EC 5.1.3.4). Catalysed by L-ribulose-5-phosphate 4-epimerase: FLA_1869.
- 4'-Dephosphorylated 1-PEtN-KDO-lipid A <=> H. pylori KDO-lipid A. 4'-Dephosphorylated 1-PEtN-KDO-lipid A + H2O <=> H. pylori KDO-lipid A + (R)-3-(Tetradecanoyloxy)hexadecanoic acid (R12204, EC 3.1.1.-). Catalysed by lipid A 3-O-deacylase: FLA_0228.
- GTP <=> (8S)-3',8-Cyclo-7,8-dihydroguanosine 5'-triphosphate. GTP + S-Adenosyl-L-methionine + Reduced acceptor <=> (8S)-3',8-Cyclo-7,8-dihydroguanosine 5'-triphosphate + 5'-Deoxyadenosine + L-Methionine + Acceptor (R09394, EC 4.1.99.22). Catalysed by GTP 3',8-cyclase: FLA_3053.
- Precursor Z <=> Molybdopterin. Precursor Z + 2 Thiocarboxy-[sulfur-carrier protein] <=> Molybdopterin + 2 Sulfur-carrier protein (R09395, EC 2.8.1.12). Catalysed by molybdopterin synthase catalytic subunit: FLA_3058.
- Adenylated molybdopterin <=> Molybdoenzyme molybdenum cofactor. Adenylated molybdopterin + Molybdate <=> Molybdoenzyme molybdenum cofactor + AMP + H2O (R09735, EC 2.10.1.1). Catalysed by molybdopterin molybdotransferase: FLA_2568, FLA_3054.
- L-Serine <=> Pyruvate. L-Serine <=> Pyruvate + Ammonia (R00220, EC 4.3.1.17, 4.3.1.19). Catalysed by L-serine dehydratase: FLA_3671; threonine dehydratase: FLA_4567.
- 3-Aminopropanal <=> beta-Alanine. 3-Aminopropanal + NAD+ + H2O <=> beta-Alanine + NADH + H+ (R00904, EC 1.2.1.3). Catalysed by aldehyde dehydrogenase (NAD+): FLA_0022, FLA_1412, FLA_5956.
- 8-Amino-7-(carboxyamino)nonanoate <=> Dethiobiotin. 8-Amino-7-(carboxyamino)nonanoate + ATP <=> Dethiobiotin + ADP + Orthophosphate (R12934, EC 6.3.3.3). Catalysed by dethiobiotin synthetase: FLA_2555.
- L-Glutamate + L-Cysteine <=> gamma-L-Glutamyl-L-cysteine. ATP + L-Glutamate + L-Cysteine <=> ADP + Orthophosphate + gamma-L-Glutamyl-L-cysteine (R00894, EC 6.3.2.2). Catalysed by glutamate---cysteine ligase / carboxylate-amine ligase: FLA_4486.
- L-Histidine <=> Hercynine. L-Histidine + 3 S-Adenosyl-L-methionine + H+ <=> Hercynine + 3 S-Adenosyl-L-homocysteine (R01169, EC 2.1.1.44). Catalysed by L-histidine Nalpha-methyltransferase: FLA_2378.
- UDP-2-acetamido-2-deoxy-alpha-D-ribo-hex-3-uluronate <=> UDP-2-acetamido-3-amino-2,3-dideoxy-alpha-D-glucuronate. UDP-2-acetamido-2-deoxy-alpha-D-ribo-hex-3-uluronate + L-Glutamate <=> UDP-2-acetamido-3-amino-2,3-dideoxy-alpha-D-glucuronate + 2-Oxoglutarate (R10141, EC 2.6.1.98). Catalysed by UDP-2-acetamido-2-deoxy-ribo-hexuluronate aminotransferase: FLA_0665.
- Decaprenol phosphate + UDP-N-acetyl-D-glucosamine <=> GlcNAc-pyrophosphoryldecaprenol. UDP-N-acetyl-D-glucosamine + Decaprenol phosphate <=> UMP + GlcNAc-pyrophosphoryldecaprenol (R12075, EC 2.7.8.35). Catalysed by UDP-GlcNAc:undecaprenyl-phosphate/decaprenyl-phosphate GlcNAc-1-phosphate transferase: FLA_2902, FLA_6253.
- 1D-myo-Inositol 3-phosphate <=> myo-Inositol. 1D-myo-Inositol 3-phosphate + H2O <=> myo-Inositol + Orthophosphate (R01187, EC 3.1.3.25). Catalysed by myo-inositol-1(or 4)-monophosphatase: FLA_5697.
- N4-Acetylaminobutanal <=> 4-Acetamidobutanoate. N4-Acetylaminobutanal + NAD+ + H2O <=> 4-Acetamidobutanoate + NADH + H+ (R05050, EC 1.2.1.3). Catalysed by aldehyde dehydrogenase (NAD+): FLA_0022, FLA_1412, FLA_5956.
- L-Tyrosine <=> 3,4-Dihydroxy-L-phenylalanine. L-Tyrosine + Oxygen <=> 3,4-Dihydroxy-L-phenylalanine + H2O (R00731, EC 1.14.18.1). Catalysed by tyrosinase: FLA_2632.
- (S)-Malate <=> Pyruvate + CO2. (S)-Malate + NADP+ <=> Pyruvate + CO2 + NADPH + H+ (R00216, EC 1.1.1.40). Catalysed by malate dehydrogenase (oxaloacetate-decarboxylating)(NADP+): FLA_0193.
- 1-Acyl-sn-glycerol 3-phosphate <=> Phosphatidate. Phosphatidate + CoA <=> 1-Acyl-sn-glycerol 3-phosphate + Acyl-CoA (R02241, EC 2.3.1.51). Catalysed by 1-acyl-sn-glycerol-3-phosphate acyltransferase: FLA_1600, FLA_1921.
- alpha-Carotene <=> Zeinoxanthin. alpha-Carotene + 2 Reduced ferredoxin + H+ + Oxygen <=> Zeinoxanthin + 2 Oxidized ferredoxin + H2O (R07530, EC 1.14.15.24). Catalysed by beta-carotene 3-hydroxylase: FLA_3500.
- Canthaxanthin <=> Phoenicoxanthin. Canthaxanthin + 2 Reduced ferredoxin + H+ + Oxygen <=> Phoenicoxanthin + 2 Oxidized ferredoxin + H2O (R07568, EC 1.14.15.24). Catalysed by beta-carotene 3-hydroxylase: FLA_3500.
- Phoenicoxanthin <=> Astaxanthin. Phoenicoxanthin + 2 Reduced ferredoxin + H+ + Oxygen <=> Astaxanthin + 2 Oxidized ferredoxin + H2O (R07572, EC 1.14.15.24). Catalysed by beta-carotene 3-hydroxylase: FLA_3500.
- Prephenate <=> 3-(4-Hydroxyphenyl)pyruvate. Prephenate + NAD+ <=> 3-(4-Hydroxyphenyl)pyruvate + CO2 + NADH + H+ (R01728, EC 1.3.1.12). Catalysed by prephenate dehydrogenase: FLA_4513.
- Succinate semialdehyde <=> Succinate. Succinate semialdehyde + NAD+ + H2O <=> Succinate + NADH + H+ (R00713, EC 1.2.1.16). Catalysed by succinate-semialdehyde dehydrogenase / glutarate-semialdehyde dehydrogenase: FLA_6075.
- Succinate semialdehyde <=> Succinate. Succinate semialdehyde + NADP+ + H2O <=> Succinate + NADPH + H+ (R00714, EC 1.2.1.16, 1.2.1.79). Catalysed by succinate-semialdehyde dehydrogenase / glutarate-semialdehyde dehydrogenase: FLA_6075.
- alpha-D-Glucose 6-phosphate <=> D-Glucose 1-phosphate. D-Glucose 1-phosphate <=> alpha-D-Glucose 6-phosphate (R00959, EC 5.4.2.2). Catalysed by phosphoglucomutase: FLA_3554.
- L-Arogenate <=> L-Phenylalanine. L-Arogenate <=> L-Phenylalanine + H2O + CO2 (R00691, EC 4.2.1.51). Catalysed by prephenate dehydratase: FLA_4515.
- L-Glutamate 5-semialdehyde <=> L-Glutamate. L-Glutamate 5-semialdehyde + NADP+ + H2O <=> L-Glutamate + NADPH + H+ (R13148, EC 1.2.1.88). Catalysed by 1-pyrroline-5-carboxylate dehydrogenase: FLA_0817, FLA_2365.
- myo-Inositol <=> D-Glucuronate. myo-Inositol + Oxygen <=> D-Glucuronate + H2O (R01184, EC 1.13.99.1). Catalysed by inositol oxygenase: FLA_5000.
- UDP-alpha-D-galactose <=> UDP-alpha-D-galactofuranose (R00505, EC 5.4.99.9). Catalysed by UDP-galactopyranose mutase: FLA_6221.
- Hexadecanoic acid <=> Palmitoyl-CoA. ATP + Hexadecanoic acid + CoA <=> AMP + Palmitoyl-CoA + Diphosphate (R01280, EC 6.2.1.3). Catalysed by long-chain-fatty-acid---CoA ligase: FLA_6074.
- Ubiquinone + NADH + H+ => Ubiquinol + NAD+. Ubiquinone + NADH + H+ + 4 H+ <=> Ubiquinol + NAD+ + 4 H+ (R11945, EC 7.1.1.2). Catalysed by NADH-quinone oxidoreductase subunit A: FLA_5016; NADH-quinone oxidoreductase subunit B: FLA_5015; NADH-quinone oxidoreductase subunit C: FLA_5014; NADH-quinone oxidoreductase subunit D: FLA_5013; NADH-quinone oxidoreductase subunit E: FLA_5012; NADH-quinone oxidoreductase subunit F: FLA_5011; NADH-quinone oxidoreductase subunit G: FLA_5010; NADH-quinone oxidoreductase subunit H: FLA_5009; NADH-quinone oxidoreductase subunit I: FLA_5008; NADH-quinone oxidoreductase subunit J: FLA_5007; NADH-quinone oxidoreductase subunit K: FLA_5006; NADH-quinone oxidoreductase subunit L: FLA_5005; NADH-quinone oxidoreductase subunit M: FLA_5004; NADH-quinone oxidoreductase subunit N: FLA_5003.
- D-Ribose 5-phosphate <=> 5-Phospho-alpha-D-ribose 1-diphosphate. ATP + D-Ribose 5-phosphate <=> AMP + 5-Phospho-alpha-D-ribose 1-diphosphate (R01049, EC 2.7.6.1). Catalysed by ribose-phosphate pyrophosphokinase: FLA_4781.
- 2-Oxoadipate <=> Glutaryl-CoA. 2-Oxoadipate + CoA + NAD+ <=> Glutaryl-CoA + CO2 + NADH + H+ (R01933, EC 1.2.1.-). Catalysed by dihydrolipoyl dehydrogenase: FLA_0615; 2-oxoglutarate dehydrogenase E2 component (dihydrolipoamide succinyltransferase): FLA_0573, FLA_0593.
- Cadaverine <=> N-Hydroxycadaverine. Cadaverine + FADH2 + Oxygen <=> N-Hydroxycadaverine + FAD + H2O (R13598, EC 1.14.13.-). Catalysed by putrescine/cadaverine/1,3-diaminopropane N-hydroxylase: FLA_1337.
- Malonyl-[acyl-carrier protein] + Hexadecanoyl-[acp] <=> 3-Oxostearoyl-[acp]. Hexadecanoyl-[acp] + Malonyl-[acyl-carrier protein] <=> 3-Oxostearoyl-[acp] + Acyl-carrier protein + CO2 (R07762, EC 2.3.1.179). Catalysed by 3-oxoacyl-[acyl-carrier-protein] synthase II: FLA_0794, FLA_3488, FLA_5050.
- 3-Oxostearoyl-[acp] <=> (3R)-3-Hydroxyoctadecanoyl-[acyl-carrier protein]. 3-Oxostearoyl-[acp] + NADPH + H+ <=> (3R)-3-Hydroxyoctadecanoyl-[acyl-carrier protein] + NADP+ (R07763, EC 1.1.1.100). Catalysed by 3-oxoacyl-[acyl-carrier protein] reductase: FLA_0623, FLA_0885, FLA_0912, FLA_3038, FLA_3255, FLA_3398, FLA_5622.
- (2E)-Octadecenoyl-[acp] <=> Octadecanoyl-[acyl-carrier protein]. (2E)-Octadecenoyl-[acp] + NADH + H+ <=> Octadecanoyl-[acyl-carrier protein] + NAD+ (R07765, EC 1.3.1.9). Catalysed by enoyl-[acyl-carrier protein] reductase II: FLA_6433.
- Retinol <=> Retinal. Retinol + NAD+ <=> Retinal + NADH + H+ (R02124, EC 1.1.1.1). Catalysed by alcohol dehydrogenase, propanol-preferring: FLA_2878.
- Links beta-Carotene and Zeaxanthin. beta-Carotene + 4 Reduced ferredoxin + 2 H+ + 2 Oxygen <=> Zeaxanthin + 4 Oxidized ferredoxin + 2 H2O (R09747, EC 1.14.15.24). Catalysed by beta-carotene 3-hydroxylase: FLA_3500.
- CoA <=> Acyl-carrier protein. CoA + Apo-[acyl-carrier protein] <=> Adenosine 3',5'-bisphosphate + Acyl-carrier protein (R01625, EC 2.7.8.-). Catalysed by 4'-phosphopantetheinyl transferase: FLA_1305, FLA_1947.
- Acyl-carrier protein <=> Pantetheine 4'-phosphate. Acyl-carrier protein + H2O <=> Pantetheine 4'-phosphate + Apo-[acyl-carrier protein] (R01623, EC 3.1.4.14). Catalysed by acyl carrier protein phosphodiesterase: FLA_5893.
- Acetoacetyl-CoA <=> Acetoacetate. Succinyl-CoA + Acetoacetate <=> Succinate + Acetoacetyl-CoA (R00410, EC 2.8.3.5). Catalysed by 3-oxoacid CoA-transferase subunit A: FLA_4635; 3-oxoacid CoA-transferase subunit B: FLA_4634.
- Acetoacetyl-CoA <=> (S)-3-Hydroxybutanoyl-CoA. (S)-3-Hydroxybutanoyl-CoA + NADP+ <=> Acetoacetyl-CoA + NADPH + H+ (R01976, EC 1.1.1.157). Catalysed by 3-hydroxybutyryl-CoA dehydrogenase: FLA_4435, FLA_5253, FLA_5974.
- Crotonoyl-CoA <=> Butanoyl-CoA. Butanoyl-CoA + NAD+ <=> Crotonoyl-CoA + NADH + H+ (R01171, EC 1.3.1.44). Catalysed by enoyl-[acyl-carrier protein] reductase / trans-2-enoyl-CoA reductase (NAD+): FLA_3939.
- Propanoyl-CoA <=> 2-Methylacetoacetyl-CoA. Propanoyl-CoA + Acetyl-CoA <=> CoA + 2-Methylacetoacetyl-CoA (R00927, EC 2.3.1.16). Catalysed by acetyl-CoA acyltransferase: FLA_6166.
- 2,5-Dichloro-4-oxohex-2-enedioate <=> 2,5-Dichloro-carboxymethylenebut-2-en-4-olide. 2,5-Dichloro-carboxymethylenebut-2-en-4-olide + H2O <=> 2,5-Dichloro-4-oxohex-2-enedioate (R06835, EC 3.1.1.45). Catalysed by carboxymethylenebutenolidase: FLA_1929.
- L-Glutamate <=> L-Glutamine. L-Glutamine + H2O <=> L-Glutamate + Ammonia (R00256, EC 6.3.5.5). Catalysed by carbamoyl-phosphate synthase large subunit: FLA_5984, FLA_6162; carbamoyl-phosphate synthase small subunit: FLA_1258.
- 2-Oxoglutaramate <=> 2-Oxoglutarate. 2-Oxoglutaramate + H2O <=> 2-Oxoglutarate + Ammonia (R00269, EC 3.5.1.3). Catalysed by omega-amidase: FLA_5701.
- L-Glutamate <=> D-Glutamate (R00260, EC 5.1.1.3). Catalysed by glutamate racemase: FLA_5941.
- 2-Oxoglutarate <=> L-Glutamate. 2 L-Glutamate + NADP+ <=> L-Glutamine + 2-Oxoglutarate + NADPH + H+ (R00114, EC 1.4.1.13). Catalysed by glutamate synthase (NADPH) large chain: FLA_0620; glutamate synthase (NADPH) small chain: FLA_0619.
- L-Glutamate <=> (S)-1-Pyrroline-5-carboxylate. (S)-1-Pyrroline-5-carboxylate + NAD+ + 2 H2O <=> L-Glutamate + NADH + H+ (R00707, EC 1.2.1.88). Catalysed by 1-pyrroline-5-carboxylate dehydrogenase: FLA_0817, FLA_2365.
- 2-Oxoglutarate <=> L-Glutamate. L-Glutamate + NAD+ + H2O <=> 2-Oxoglutarate + Ammonia + NADH + H+ (R00243, EC 1.4.1.3). Catalysed by glutamate dehydrogenase (NAD(P)+): FLA_0657, FLA_1439.
- (4R)-4-Hydroxy-2-oxoglutarate <=> L-erythro-4-Hydroxyglutamate. L-erythro-4-Hydroxyglutamate + 2-Oxoglutarate <=> (4R)-4-Hydroxy-2-oxoglutarate + L-Glutamate (R05052, EC 2.6.1.1). Catalysed by aspartate aminotransferase: FLA_3674, FLA_4771, FLA_5417.
- L-erythro-4-Hydroxyglutamate <=> L-1-Pyrroline-3-hydroxy-5-carboxylate. L-1-Pyrroline-3-hydroxy-5-carboxylate + NAD+ + 2 H2O <=> L-erythro-4-Hydroxyglutamate + NADH + H+ (R04444, EC 1.2.1.88). Catalysed by 1-pyrroline-5-carboxylate dehydrogenase: FLA_0817, FLA_2365.
- L-erythro-4-Hydroxyglutamate <=> L-1-Pyrroline-3-hydroxy-5-carboxylate. L-1-Pyrroline-3-hydroxy-5-carboxylate + NADP+ + 2 H2O <=> L-erythro-4-Hydroxyglutamate + NADPH + H+ (R04445, EC 1.2.1.88). Catalysed by 1-pyrroline-5-carboxylate dehydrogenase: FLA_0817, FLA_2365.
- L-erythro-4-Hydroxyglutamate <=> L-4-Hydroxyglutamate semialdehyde. L-erythro-4-Hydroxyglutamate + NADH + H+ <=> L-4-Hydroxyglutamate semialdehyde + NAD+ + H2O (R05051, EC 1.2.1.88). Catalysed by 1-pyrroline-5-carboxylate dehydrogenase: FLA_0817, FLA_2365.
- Hydroxypyruvate <=> 2-Hydroxy-3-oxopropanoate (R01394, EC 5.3.1.22). Catalysed by hydroxypyruvate isomerase: FLA_1521.
- Glycine <=> L-2-Amino-3-oxobutanoic acid. Acetyl-CoA + Glycine <=> CoA + L-2-Amino-3-oxobutanoic acid (R00371, EC 2.3.1.29). Catalysed by glycine C-acetyltransferase: FLA_4320, FLA_5264.
- Glycine <=> L-Threonine. L-Threonine <=> Glycine + Acetaldehyde (R00751, EC 4.1.2.48). Catalysed by threonine aldolase: FLA_1469, FLA_2416.
- Acetate <=> Acetyl adenylate. ATP + Acetate <=> Diphosphate + Acetyl adenylate (R00316, EC 6.2.1.1). Catalysed by acetyl-CoA synthetase: FLA_5345.
- Acetyl adenylate <=> Acetyl-CoA. Acetyl adenylate + CoA <=> AMP + Acetyl-CoA (R00236, EC 6.2.1.1). Catalysed by acetyl-CoA synthetase: FLA_5345.
- Acetaldehyde <=> Acetate. Acetaldehyde + NAD+ + H2O <=> Acetate + NADH + H+ (R00710, EC 1.2.1.3). Catalysed by aldehyde dehydrogenase (NAD+): FLA_0022, FLA_1412, FLA_5956.
- Acetaldehyde <=> Acetate. Acetaldehyde + NADP+ + H2O <=> Acetate + NADPH + H+ (R00711, EC 1.2.1.-). Catalysed by aldehyde dehydrogenase: FLA_5479.
- alpha-D-Ribose 1,2-cyclic phosphate 5-phosphate <=> D-Ribose 1,5-bisphosphate. alpha-D-Ribose 1,2-cyclic phosphate 5-phosphate + H2O <=> D-Ribose 1,5-bisphosphate (R10205, EC 3.1.4.55). Catalysed by phosphoribosyl 1,2-cyclic phosphate phosphodiesterase: FLA_5122.
- Pyruvate <=> Acetyl-CoA. Pyruvate + CoA + NAD+ <=> Acetyl-CoA + CO2 + NADH + H+ (R00209, EC 1.2.1.104). Catalysed by pyruvate dehydrogenase E1 component subunit alpha: FLA_4121; pyruvate dehydrogenase E1 component subunit beta: FLA_4225; dihydrolipoyl dehydrogenase: FLA_0615; pyruvate dehydrogenase E2 component (dihydrolipoyllysine-residue acetyltransferase): FLA_6201.
- Pyruvate <=> (R)-Lactate. (R)-Lactate + NAD+ <=> Pyruvate + NADH + H+ (R00704, EC 1.1.1.28). Catalysed by D-lactate dehydrogenase: FLA_0357.
- Pyruvate <=> L-Cysteine. L-Cysteine + H2O <=> Hydrogen sulfide + Pyruvate + Ammonia (R00782, EC 4.4.1.1, 4.4.1.13). Catalysed by cystathionine gamma-lyase: FLA_5895; cysteine-S-conjugate beta-lyase: FLA_4854.
- L-Cystine <=> Thiocysteine. L-Cystine + H2O <=> Pyruvate + Ammonia + Thiocysteine (R02408, EC 4.4.1.1, 4.4.1.13). Catalysed by cystathionine gamma-lyase: FLA_5895; cysteine-S-conjugate beta-lyase: FLA_4854.
- L-Cysteate <=> 3-Sulfopyruvate. L-Cysteate + 2-Oxoglutarate <=> 3-Sulfopyruvate + L-Glutamate (R02433, EC 2.6.1.1). Catalysed by aspartate aminotransferase: FLA_3674, FLA_4771, FLA_5417.
- D-Alanine <=> D-Alanyl-D-alanine. ATP + 2 D-Alanine <=> ADP + Orthophosphate + D-Alanyl-D-alanine (R01150, EC 6.3.2.4). Catalysed by D-alanine-D-alanine ligase: FLA_4312.
- 3-Sulfinylpyruvate <=> 3-Sulfino-L-alanine. 3-Sulfino-L-alanine + 2-Oxoglutarate <=> 3-Sulfinylpyruvate + L-Glutamate (R02619, EC 2.6.1.1). Catalysed by aspartate aminotransferase: FLA_3674, FLA_4771, FLA_5417.
- L-Cysteine + [Enzyme]-cysteine <=> [Enzyme]-S-sulfanylcysteine. [Enzyme]-cysteine + L-Cysteine <=> [Enzyme]-S-sulfanylcysteine + L-Alanine (R07460, EC 2.8.1.7). Catalysed by cysteine desulfurase: FLA_1804, FLA_5047.
- Mercaptopyruvate <=> L-Cysteine. L-Cysteine + 2-Oxoglutarate <=> Mercaptopyruvate + Glutamate (R00896, EC 2.6.1.1). Catalysed by aspartate aminotransferase: FLA_3674, FLA_4771, FLA_5417.
- Methylglyoxal <=> Hydroxyacetone. Methylglyoxal + NADPH + H+ <=> Hydroxyacetone + NADP+ (R02528, EC 1.1.1.-). Catalysed by NADP-dependent alcohol dehydrogenase: FLA_2667.
- Phosphoenolpyruvate <=> Pyruvate. Nucleoside triphosphate + Pyruvate <=> NDP + Phosphoenolpyruvate (R02320, EC 2.7.1.40). Catalysed by pyruvate kinase: FLA_1210.
- Oxaloacetate <=> L-Aspartate. L-Aspartate + H2O + Oxygen <=> Oxaloacetate + Ammonia + Hydrogen peroxide (R00357, EC 1.4.3.16). Catalysed by L-aspartate oxidase: FLA_5257.
- Glyoxylate <=> Glycolate. Glycolate + NAD+ <=> Glyoxylate + NADH + H+ (R00717, EC 1.1.1.26). Catalysed by glyoxylate reductase: FLA_0493.
- 2-Oxoglutarate <=> Succinyl-CoA. 2-Oxoglutarate + CoA + NAD+ <=> Succinyl-CoA + CO2 + NADH + H+ (R08549, EC 1.2.1.105). Catalysed by 2-oxoglutarate dehydrogenase E1 component: FLA_0572; dihydrolipoyl dehydrogenase: FLA_0615; 2-oxoglutarate dehydrogenase E2 component (dihydrolipoamide succinyltransferase): FLA_0573, FLA_0593.
- 2-Hydroxy-2,4-pentadienoate <=> 2-Hydroxy-6-oxonona-2,4-diene-1,9-dioate. 2-Hydroxy-2,4-pentadienoate + Succinate <=> 2-Hydroxy-6-oxonona-2,4-diene-1,9-dioate + H2O (R02603, EC 3.7.1.14). Catalysed by 2-hydroxy-6-oxonona-2,4-dienedioate hydrolase: FLA_5933.
- (S)-3-Hydroxyisobutyrate <=> (S)-Methylmalonate semialdehyde. (S)-3-Hydroxyisobutyrate + NAD+ <=> (S)-Methylmalonate semialdehyde + NADH + H+ (R05066, EC 1.1.1.31). Catalysed by 3-hydroxyisobutyrate dehydrogenase: FLA_2131, FLA_2496.
- (S)-Methylmalonate semialdehyde <=> Methylmalonate. (S)-Methylmalonate semialdehyde + NAD+ + H2O <=> Methylmalonate + NADH + H+ (R03869, EC 1.2.1.3). Catalysed by aldehyde dehydrogenase (NAD+): FLA_0022, FLA_1412, FLA_5956.
- D-Phenylalanine <=> Phenylpyruvate. D-Phenylalanine + H2O + Quinone <=> Phenylpyruvate + Ammonia + Hydroquinone (R01374, EC 1.4.5.1). Catalysed by D-amino-acid dehydrogenase: FLA_4333.
- Phenylpyruvate <=> 2-Hydroxyphenylacetate. Phenylpyruvate + Oxygen <=> 2-Hydroxyphenylacetate + CO2 (R01372, EC 1.13.11.27). Catalysed by 4-hydroxyphenylpyruvate dioxygenase: FLA_4256.
- L-Phenylalanine <=> 2-Phenylacetamide. L-Phenylalanine + Oxygen <=> 2-Phenylacetamide + CO2 (R00698, EC 1.11.1.21). Catalysed by catalase-peroxidase: FLA_1969.
- L-Tyrosine + 3,4-Dihydroxy-L-phenylalanine <=> Dopaquinone. 3,4-Dihydroxy-L-phenylalanine + L-Tyrosine + Oxygen <=> Dopaquinone + 3,4-Dihydroxy-L-phenylalanine + H2O (R02078, EC 1.14.18.1). Catalysed by tyrosinase: FLA_2632.
- Mandelonitrile <=> Prunasin. Prunasin + H2O <=> Mandelonitrile + D-Glucose (R02558, EC 3.2.1.21). Catalysed by beta-glucosidase: FLA_0319, FLA_2579, FLA_2587, FLA_2820, FLA_2838, FLA_3479, FLA_4838, FLA_4946, FLA_5530; beta-glucosidase: FLA_4207.
- Prunasin <=> Amygdalin. Prunasin + D-Glucose <=> Amygdalin + H2O (R02985, EC 3.2.1.21). Catalysed by beta-glucosidase: FLA_0319, FLA_2579, FLA_2587, FLA_2820, FLA_2838, FLA_3479, FLA_4838, FLA_4946, FLA_5530; beta-glucosidase: FLA_4207.
- Isoquercitrin <=> Rutin. Rutin + H2O <=> Isoquercitrin + beta-L-Rhamnose (R13063, EC 3.2.1.40). Catalysed by alpha-L-rhamnosidase: FLA_0067, FLA_1170, FLA_1181, FLA_1517, FLA_1739, FLA_3728.
- Quercetin <=> Isoquercitrin. Isoquercitrin + H2O <=> Quercetin + beta-D-Glucose (R13065, EC 3.2.1.21). Catalysed by beta-glucosidase: FLA_0319, FLA_2579, FLA_2587, FLA_2820, FLA_2838, FLA_3479, FLA_4838, FLA_4946, FLA_5530; beta-glucosidase: FLA_4207.
- 4-Coumaryl alcohol <=> p-Hydroxyphenyl lignin (R04007, EC 1.11.1.21). Catalysed by catalase-peroxidase: FLA_1969.
- Coniferyl alcohol <=> Guaiacyl lignin (R02596, EC 1.11.1.21). Catalysed by catalase-peroxidase: FLA_1969.
- Sinapyl alcohol <=> Syringyl lignin (R03919, EC 1.11.1.21). Catalysed by catalase-peroxidase: FLA_1969.
- Itaconate <=> Itaconyl-CoA. ATP + Itaconate + CoA <=> ADP + Orthophosphate + Itaconyl-CoA (R02404, EC 6.2.1.5). Catalysed by succinyl-CoA synthetase alpha subunit: FLA_4805; succinyl-CoA synthetase beta subunit: FLA_4497.
- 2,3-Bisphospho-D-glycerate <=> 2-Phospho-D-glycerate. 2,3-Bisphospho-D-glycerate + H2O <=> 2-Phospho-D-glycerate + Orthophosphate (R09532, EC 3.1.3.80). Catalysed by multiple inositol-polyphosphate phosphatase / 2,3-bisphosphoglycerate 3-phosphatase: FLA_2532.
- Glycerone phosphate <=> Methylglyoxal. Glycerone phosphate <=> Methylglyoxal + Orthophosphate (R01016, EC 4.2.3.3). Catalysed by methylglyoxal synthase: FLA_5820.
- D-Ribulose 5-phosphate <=> D-Ribulose. ATP + D-Ribulose <=> ADP + D-Ribulose 5-phosphate (R01526, EC 2.7.1.16). Catalysed by L-ribulokinase: FLA_1870.
- GTP <=> Guanosine 3'-diphosphate 5'-triphosphate. ATP + GTP <=> AMP + Guanosine 3'-diphosphate 5'-triphosphate (R00429, EC 2.7.6.5). Catalysed by GTP diphosphokinase / guanosine-3',5'-bis(diphosphate) 3'-diphosphatase: FLA_5211.
- Guanosine 3'-diphosphate 5'-triphosphate <=> Guanosine 3',5'-bis(diphosphate). Guanosine 3'-diphosphate 5'-triphosphate + H2O <=> Guanosine 3',5'-bis(diphosphate) + Orthophosphate (R03409, EC 3.6.1.11, 3.6.1.40). Catalysed by exopolyphosphatase / guanosine-5'-triphosphate,3'-diphosphate pyrophosphatase: FLA_1221.
- Guanosine 3',5'-bis(diphosphate) <=> GDP. Guanosine 3',5'-bis(diphosphate) + H2O <=> GDP + Diphosphate (R00336, EC 3.1.7.2). Catalysed by GTP diphosphokinase / guanosine-3',5'-bis(diphosphate) 3'-diphosphatase: FLA_5211; guanosine-3',5'-bis(diphosphate) 3'-pyrophosphohydrolase: FLA_4403.
- GDP <=> GTP. GTP + Pyruvate <=> GDP + Phosphoenolpyruvate (R00430, EC 2.7.1.40). Catalysed by pyruvate kinase: FLA_1210.
- Guanine <=> GMP. GMP + Diphosphate <=> Guanine + 5-Phospho-alpha-D-ribose 1-diphosphate (R01229, EC 2.4.2.8). Catalysed by hypoxanthine phosphoribosyltransferase: FLA_4627.
- Xanthine <=> Xanthosine 5'-phosphate. Xanthosine 5'-phosphate + Diphosphate <=> Xanthine + 5-Phospho-alpha-D-ribose 1-diphosphate (R02142, EC 2.4.2.8). Catalysed by hypoxanthine phosphoribosyltransferase: FLA_4627.
- Xanthosine 5'-phosphate <=> Xanthosine. Xanthosine 5'-phosphate + H2O <=> Xanthosine + Orthophosphate (R02719, EC 3.1.3.5). Catalysed by 5'-nucleotidase: FLA_6448; 5'/3'-nucleotidase: FLA_0557, FLA_2065.
- Xanthosine <=> Xanthine. Xanthosine + Orthophosphate <=> Xanthine + alpha-D-Ribose 1-phosphate (R02297, EC 2.4.2.1). Catalysed by purine-nucleoside phosphorylase: FLA_4495.
- dGTP <=> dGMP. dGTP + H2O <=> dGMP + Diphosphate (R01855, EC 3.6.1.-). Catalysed by XTP/dITP diphosphohydrolase: FLA_0118.
- dGTP <=> Deoxyguanosine. dGTP + H2O <=> Deoxyguanosine + Triphosphate (R01856, EC 3.1.5.1). Catalysed by dGTPase: FLA_5470, FLA_6103.
- Deoxyguanosine <=> dGMP. dGMP + H2O <=> Deoxyguanosine + Orthophosphate (R01968, EC 3.1.3.5). Catalysed by 5'-nucleotidase: FLA_6448; 5'/3'-nucleotidase: FLA_0557, FLA_2065.
- Deoxyguanosine <=> Guanine. Deoxyguanosine + Orthophosphate <=> Guanine + 2-Deoxy-D-ribose 1-phosphate (R01969, EC 2.4.2.1). Catalysed by purine-nucleoside phosphorylase: FLA_4495.
- Dihydrofolate <=> Folate. Dihydrofolate + NAD+ <=> Folate + NADH + H+ (R02235, EC 1.5.1.3). Catalysed by dihydrofolate reductase: FLA_4465.
- Folate <=> Tetrahydrofolate. Tetrahydrofolate + 2 NAD+ <=> Folate + 2 NADH + 2 H+ (R00937, EC 1.5.1.3). Catalysed by dihydrofolate reductase: FLA_4465.
- Tetrahydrofolate <=> 10-Formyltetrahydrofolate. 10-Formyltetrahydrofolate + H2O <=> Formate + Tetrahydrofolate (R00944, EC 3.5.1.10). Catalysed by formyltetrahydrofolate deformylase: FLA_5651.
- Folinic acid <=> 5,10-Methenyltetrahydrofolate. ATP + Folinic acid + H+ <=> ADP + Orthophosphate + 5,10-Methenyltetrahydrofolate (R02301, EC 6.3.3.2). Catalysed by 5-formyltetrahydrofolate cyclo-ligase: FLA_2554.
- Tetrahydrofolate <=> 10-Formyltetrahydrofolate. L-Methionyl-tRNA + 10-Formyltetrahydrofolate <=> Tetrahydrofolate + N-Formylmethionyl-tRNA (R03940, EC 2.1.2.9). Catalysed by methionyl-tRNA formyltransferase: FLA_0307, FLA_4461.
- Tetrahydrofolate <=> 5,10-Methenyltetrahydrofolate. 5'-Phosphoribosylglycinamide + 5,10-Methenyltetrahydrofolate + H2O <=> 5'-Phosphoribosyl-N-formylglycinamide + Tetrahydrofolate (R04326, EC 2.1.2.2). Catalysed by phosphoribosylglycinamide formyltransferase 1: FLA_5832.
- Folate <=> Tetrahydrofolate. Tetrahydrofolate + 2 NADP+ <=> Folate + 2 NADPH + 2 H+ (R00940, EC 1.5.1.3). Catalysed by dihydrofolate reductase: FLA_4465.
- Dihydrofolate <=> Folate. Dihydrofolate + NADP+ <=> Folate + NADPH + H+ (R02236, EC 1.5.1.3). Catalysed by dihydrofolate reductase: FLA_4465.
- L-Methionine <=> Methanethiol. O-Acetyl-L-homoserine + Methanethiol <=> L-Methionine + Acetate (R00651, EC 2.5.1.49). Catalysed by O-acetylhomoserine (thiol)-lyase: FLA_3260.
- Thiosulfate <=> Sulfite. Thiosulfate + Cyanide ion <=> Sulfite + Thiocyanate (R01931, EC 2.8.1.1). Catalysed by thiosulfate sulfurtransferase: FLA_1476, FLA_3113.
- Adenylyl sulfate <=> P1,P4-Bis(5'-adenosyl)tetraphosphate. Adenylyl sulfate + ATP <=> Sulfate + P1,P4-Bis(5'-adenosyl)tetraphosphate (R01618, EC 2.7.7.53). Catalysed by ATP adenylyltransferase: FLA_2433.
- AMP <=> Adenine. AMP + H2O <=> Adenine + D-Ribose 5-phosphate (R00182, EC 3.2.2.4). Catalysed by AMP nucleosidase: FLA_0655.
- Adenosine <=> Adenine. Adenosine + Orthophosphate <=> Adenine + alpha-D-Ribose 1-phosphate (R01561, EC 2.4.2.1). Catalysed by purine-nucleoside phosphorylase: FLA_4495.
- P1,P4-Bis(5'-adenosyl)tetraphosphate <=> ADP. ADP + ATP <=> Orthophosphate + P1,P4-Bis(5'-adenosyl)tetraphosphate (R00126, EC 2.7.7.53). Catalysed by ATP adenylyltransferase: FLA_2433.
- dATP <=> dADP. dATP + Pyruvate <=> dADP + Phosphoenolpyruvate (R01138, EC 2.7.1.40). Catalysed by pyruvate kinase: FLA_1210.
- dADP <=> dAMP. ATP + dAMP <=> ADP + dADP (R01547, EC 2.7.4.3). Catalysed by adenylate kinase: FLA_5616.
- dAMP <=> Deoxyadenosine. dAMP + H2O <=> Deoxyadenosine + Orthophosphate (R02088, EC 3.1.3.5). Catalysed by 5'-nucleotidase: FLA_6448; 5'/3'-nucleotidase: FLA_0557, FLA_2065.
- Deoxyadenosine <=> Adenine. Deoxyadenosine + Orthophosphate <=> Adenine + 2-Deoxy-D-ribose 1-phosphate (R02557, EC 2.4.2.1). Catalysed by purine-nucleoside phosphorylase: FLA_4495.
- dAMP <=> Deoxyadenosine. ATP + Deoxyadenosine <=> ADP + dAMP (R02089, EC 2.7.1.76). Catalysed by deoxyadenosine/deoxycytidine kinase: FLA_4613.
- L-Methionine <=> L-Methionine S-oxide. L-Methionine + Thioredoxin disulfide + H2O <=> L-Methionine S-oxide + Thioredoxin (R02025, EC 1.8.4.14). Catalysed by L-methionine (R)-S-oxide reductase: FLA_0082.
- Cob(I)yrinate a,c diamide <=> Adenosyl cobyrinate a,c diamide. Cob(I)yrinate a,c diamide + ATP <=> Adenosyl cobyrinate a,c diamide + Triphosphate (R05220, EC 2.5.1.17). Catalysed by cob(I)alamin adenosyltransferase: FLA_4861.
- Hypoxanthine <=> Adenine. Adenine + H2O <=> Hypoxanthine + Ammonia (R01244, EC 3.5.4.2). Catalysed by adenine deaminase: FLA_6352.
- Hypoxanthine <=> Deoxyinosine. Deoxyinosine + Orthophosphate <=> Hypoxanthine + 2-Deoxy-D-ribose 1-phosphate (R02748, EC 2.4.2.1). Catalysed by purine-nucleoside phosphorylase: FLA_4495.
- IMP <=> Hypoxanthine. IMP + Diphosphate <=> Hypoxanthine + 5-Phospho-alpha-D-ribose 1-diphosphate (R01132, EC 2.4.2.8). Catalysed by hypoxanthine phosphoribosyltransferase: FLA_4627.
- Dimethylallyl diphosphate <=> tRNA containing 6-isopentenyladenosine. Dimethylallyl diphosphate + tRNA adenine <=> Diphosphate + tRNA containing 6-isopentenyladenosine (R01122, EC 2.5.1.75). Catalysed by tRNA dimethylallyltransferase: FLA_4222.
